One subsystem of P. pastoris model iMT1026 v3 (27410/group-assignment-2021-group-8-malonic-acid-in-k-phaffii), a genome-scale metabolic model of Komagataella phaffii GS115: 50 reactions and 13 genes.

- 2-Oxoglutarate + L-Isoleucine <=> L-Glutamate + (S)-3-Methyl-2-oxopentanoate in the mitochondria. isoleucine transaminase, mitochondrial (EC 2.6.1.42), encoded by PAS_chr4_0248.
- 3 H+ + Thiamine diphosphate + (S)-3-Methyl-2-oxopentanoate => CO2 + 2-Methyl-1-hydroxybutyl-ThPP in the mitochondria. 3-methyl-2-oxobutanoate dehydrogenase (EC 1.2.4.4), no gene assigned.
- Lipoamide + 2-Methyl-1-hydroxybutyl-ThPP => 2 H+ + Thiamine diphosphate + [Dihydrolipoyllysine-residue (2-methylpropanoyl)transferase] S-(2-methylbutanoyl)dihydrolipoyllysine in the mitochondria. 3-methyl-2-oxobutanoate dehydrogenase (2-methylpropanoyl-transferring) (EC 1.2.4.4), no gene assigned.
- CoA + [Dihydrolipoyllysine-residue (2-methylpropanoyl)transferase] S-(2-methylbutanoyl)dihydrolipoyllysine => Dihydrolipoamide + (S)-2-Methylbutanoyl-CoA in the mitochondria. (S)-2-methylbutanoyl-CoA:enzyme N6-(dihydrolipoyl)lysine S-(2-methylbutanoyl)transferase (EC 2.3.1.168), no gene assigned.
- NAD+ + (S)-2-Methylbutanoyl-CoA => H+ + NADH + 2-Methylbut-2-enoyl-CoA in the mitochondria. (S)-2-methylbutanoyl-CoA:acceptor 2,3-oxidoreductase (EC 1.3.99.2), no gene assigned.
- H2O + 2-Methylbut-2-enoyl-CoA => (2S,3S)-3-Hydroxy-2-methylbutanoyl-CoA in the mitochondria. 2-Methylprop-2-enoyl-CoA (2-Methylbut-2-enoyl-CoA) (EC 4.2.1.17), no gene assigned.
- NAD+ + (2S,3S)-3-Hydroxy-2-methylbutanoyl-CoA <=> H+ + NADH + 2-Methylacetoacetyl-CoA in the mitochondria. 3-hydroxyacyl-CoA dehydrogenase (2-Methylacetoacetyl-CoA), mitochondrial (EC 1.1.1.35), no gene assigned.
- CoA + 2-Methylacetoacetyl-CoA => Acetyl-CoA + Propanoyl-CoA in the mitochondria. acetyl-CoA C-acetyltransferase, mitochondrial (EC 2.3.1.16), encoded by PAS_chr1-4_0304.
- H2O + Acetyl-CoA + 3-Methyl-2-oxobutanoate => H+ + CoA + 3-Carboxy-3-hydroxy-4-methylpentanoate in the mitochondria. 2-isopropylmalate synthase, mitochondrial (EC 4.1.3.12), encoded by PAS_chr2-1_0415.
- 2 H+ + Thiamine diphosphate + 3-Methyl-2-oxobutanoate => CO2 + 2-Methyl-1-hydroxypropyl-ThPP in the mitochondria. 3-Methyl-2-oxobutanoate:lipoamide oxidoreductase(decarboxylating and acceptor-2-methylpropanoylating) (EC 1.2.4.4), no gene assigned.
- Lipoamide + 2-Methyl-1-hydroxypropyl-ThPP => H+ + Thiamine diphosphate + [Dihydrolipoyllysine-residue (2-methylpropanoyl)transferase] S-(2-methylpropanoyl)dihydrolipoyllysine in the mitochondria. 3-Methyl-2-oxobutanoate:lipoamide oxidoreductase(decarboxylating and acceptor-2-methylpropanoylating) (EC 1.2.4.4), no gene assigned.
- CoA + [Dihydrolipoyllysine-residue (2-methylpropanoyl)transferase] S-(2-methylpropanoyl)dihydrolipoyllysine => Dihydrolipoamide + 2-Methylpropanoyl-CoA in the mitochondria. 3-Methyl-2-oxobutanoate:lipoamide oxidoreductase(decarboxylating and acceptor-2-methylpropanoylating) (EC 2.3.1.168), no gene assigned.
- NAD+ + 2-Methylpropanoyl-CoA => H+ + NADH + 2-Methylprop-2-enoyl-CoA in the mitochondria. acyl-CoA dehydrogenase (isobutyryl-CoA), mitochondrial (EC 1.3.99.2), no gene assigned.
- H2O + 2-Methylprop-2-enoyl-CoA => (S)-3-Hydroxyisobutyryl-CoA in the mitochondria. 3-hydroxyacyl-CoA dehydratase (3-hydroxyisobutyryl-CoA) (mitochondria) (EC 4.2.1.17), no gene assigned.
- H2O + (S)-3-Hydroxyisobutyryl-CoA => H+ + CoA + (S)-3-Hydroxyisobutyrate in the mitochondria. 3-hydroxyisobutyryl-CoA hydrolase, mitochondrial (EC 3.1.2.4), encoded by PAS_chr3_0937.
- NAD+ + (S)-3-Hydroxyisobutyrate <=> H+ + NADH + (S)-Methylmalonate semialdehyde in the mitochondria. 3-hydroxyisobutyrate dehydrogenase, mitochondrial (EC 1.1.1.31), no gene assigned.
- NAD+ + CoA + (S)-Methylmalonate semialdehyde => CO2 + NADH + Propanoyl-CoA in the mitochondria. (S)-Methylmalonate semialdehyde:NAD+ oxidoreductase (CoA-propanoylating) (EC 1.2.1.27), encoded by PAS_chr4_0470.
- 3 H+ + Thiamine diphosphate + 4-Methyl-2-oxopentanoate => CO2 + 3-Methyl-1-hydroxybutyl-ThPP in the mitochondria. 3-methyl-2-oxobutanoate dehydrogenase (EC 1.2.4.4), no gene assigned.
- Lipoamide + 3-Methyl-1-hydroxybutyl-ThPP => 2 H+ + Thiamine diphosphate + [Dihydrolipoyllysine-residue (2-methylpropanoyl)transferase] S-(3-methylbutanoyl)dihydrolipoyllysine in the mitochondria. 3-methyl-2-oxobutanoate dehydrogenase (EC 1.2.4.4), no gene assigned.
- CoA + [Dihydrolipoyllysine-residue (2-methylpropanoyl)transferase] S-(3-methylbutanoyl)dihydrolipoyllysine => Dihydrolipoamide + 3-Methylbutanoyl-CoA in the mitochondria. 3-methylbutanoyl-CoA:enzyme N6-(dihydrolipoyl)lysine S-(3-methylbutanoyl)transferase (EC 2.3.1.168), no gene assigned.
- NAD+ + 3-Methylbutanoyl-CoA => H+ + NADH + 3-Methylcrotonyl-CoA in the mitochondria. acyl-CoA dehydrogenase (isovaleryl-CoA), mitochondrial (EC 1.3.99.3), no gene assigned.
- ATP + Bicarbonate + 3-Methylcrotonyl-CoA => H+ + Phosphate + ADP + 3-Methylglutaconyl-CoA in the mitochondria. methylcrotonoyl-CoA carboxylase, mitochondrial (EC 6.4.1.4), no gene assigned.
- H2O + 3-Methylglutaconyl-CoA <=> Hydroxymethylglutaryl-CoA in the mitochondria. methylglutaconyl-CoA hydratase (reversible), mitochondrial (EC 4.2.1.18), no gene assigned.
- Hydroxymethylglutaryl-CoA => Acetyl-CoA + Acetoacetate in the mitochondria. hydroxymethylglutaryl-CoA lyase (EC 4.1.3.4), no gene assigned.
- 2-Oxoglutarate + L-Leucine <=> L-Glutamate + 4-Methyl-2-oxopentanoate in the mitochondria. leucine transaminase, mitochondrial (EC 2.6.1.6), encoded by PAS_chr4_0248.
- H+ + 3-Carboxy-4-methyl-2-oxopentanoate => CO2 + 4-Methyl-2-oxopentanoate in the mitochondria. 2-oxo-4-methyl-3-carboxypentanoate decarboxylation (EC 1.1.1.85), encoded by PAS_chr4_0248.
- 2-Oxoglutarate + L-Valine => L-Glutamate + 3-Methyl-2-oxobutanoate in the mitochondria. valine transaminase, mitochondiral (EC 2.6.1.42, 2.6.1.6), encoded by PAS_chr4_0248.
- (R)-2,3-Dihydroxy-3-methylpentanoate => H2O + (S)-3-Methyl-2-oxopentanoate in the cytosol. Dihydroxy-acid dehydratase (2,3-dihydroxy-3-methylpentanoate) (EC 4.2.1.9), no gene assigned. Closed in the default model.
- 2-Oxoglutarate + L-Isoleucine <=> L-Glutamate + (S)-3-Methyl-2-oxopentanoate in the cytosol. isoleucine transaminase (EC 2.6.1.42), encoded by PAS_chr4_0248.
- H+ + (S)-3-Methyl-2-oxopentanoate => CO2 + 2-Methylbutanal in the cytosol. 3-Methyl-2-oxopentanoate decarboxylase (EC 4.1.1.72), encoded by PAS_chr1-1_0360.
- 2-Oxoglutarate + L-Leucine <=> L-Glutamate + 4-Methyl-2-oxopentanoate in the cytosol. leucine transaminase (EC 2.6.1.42), encoded by PAS_chr4_0248.
- 2-Oxoglutarate + L-Valine <=> L-Glutamate + 3-Methyl-2-oxobutanoate in the cytosol. valine transaminase (EC 2.6.1.42), encoded by PAS_chr4_0248.
- Pyruvate + L-Valine <=> L-Alanine + 3-Methyl-2-oxobutanoate in the cytosol. Valine-pyruvate aminotransferase (EC 2.6.1.6), encoded by PAS_chr1-4_0579.
- H2O + Acetyl-CoA + 3-Methyl-2-oxobutanoate => H+ + CoA + 3-Carboxy-3-hydroxy-4-methylpentanoate in the cytosol. 2-isopropylmalate synthase (EC 2.3.3.13), encoded by PAS_chr2-1_0415.
- H2O + 2-Isopropylmaleate <=> 3-Carboxy-3-hydroxy-4-methylpentanoate in the cytosol. 2-isopropylmalate hydratase (EC 4.2.1.33), encoded by PAS_chr2-1_0368.
- Pyruvate + 2-(alpha-Hydroxyethyl)thiamine diphosphate => Thiamine diphosphate + (S)-2-Acetolactate in the mitochondria. 2-Acetolactate pyruvate-lyase (carboxylating) (EC 2.2.1.6), encoded by PAS_chr2-1_0864 or PAS_chr4_0228.
- H+ + NADPH + (S)-2-Acetolactate => NADP + 2,3-Dihydroxy-3-methylbutanoate in the mitochondria. acetohydroxy acid isomeroreductase, mitochondrial (EC 1.1.1.86), encoded by PAS_chr1-1_0432.
- 2,3-Dihydroxy-3-methylbutanoate => H2O + 3-Methyl-2-oxobutanoate in the mitochondria. dihydroxy-acid dehydratase (2,3-dihydroxy-3-methylbutanoate), mitochondrial (EC 4.2.1.9), encoded by PAS_chr1-4_0458.
- 2-(alpha-Hydroxyethyl)thiamine diphosphate + 2-Oxobutanoate => Thiamine diphosphate + (S)-2-Aceto-2-hydroxybutanoate in the mitochondria. (S)-2-Aceto-2-hydroxybutanoate pyruvate-lyase (carboxylating) (EC 2.2.1.6), encoded by PAS_chr2-1_0864 or PAS_chr4_0228.
- (S)-2-Aceto-2-hydroxybutanoate => (R)-3-Hydroxy-3-methyl-2-oxopentanoate in the mitochondria. (R)-2,3-Dihydroxy-3-methylpentanoate:NADP+ oxidoreductase (EC 1.1.1.86), encoded by PAS_chr1-1_0432.
- H+ + NADPH + (R)-3-Hydroxy-3-methyl-2-oxopentanoate => NADP + (R)-2,3-Dihydroxy-3-methylpentanoate in the mitochondria. (R)-2,3-Dihydroxy-3-methylpentanoate:NADP+ oxidoreductase (EC 1.1.1.86), encoded by PAS_chr1-1_0432.
- (R)-2,3-Dihydroxy-3-methylpentanoate => H2O + (S)-3-Methyl-2-oxopentanoate in the mitochondria. dihydroxy-acid dehydratase (2,3-dihydroxy-3-methylpentanoate), mitochondrial (EC 4.2.1.9), encoded by PAS_chr1-4_0458.
- H2O + Pyruvate + Acetyl-CoA => H+ + CoA + (R)-2-Methylmalate in the cytosol. D-citramalate synthase (EC 2.3.1.182), no gene assigned. Closed in the default model.
- (R)-2-Methylmalate => H2O + Citraconate in the cytosol. (R)-2-Methylmalate hydro-lyase (EC 4.2.1.35), no gene assigned.
- H2O + Citraconate => D-erythro-3-Methylmalate in the cytosol. 3-isopropylmalate/(R)-2-methylmalate dehydratase (EC 4.2.1.35), no gene assigned.
- NAD+ + D-erythro-3-Methylmalate => CO2 + NADH + 2-Oxobutanoate in the cytosol. (2R,3S)-3-methylmalate:NAD+ oxidoreductase (EC 1.1.1.85), encoded by PAS_chr3_0039.
- H+ + 2 Pyruvate => CO2 + (S)-2-Acetolactate in the mitochondria. acetolactate synthase, mitochondrial (EC 2.2.1.6), encoded by PAS_chr4_0228 and PAS_chr2-1_0864.
- NAD+ + 3-Carboxy-2-hydroxy-4-methylpentanoate => H+ + NADH + 3-Carboxy-4-methyl-2-oxopentanoate in the cytosol. 3-isopropylmalate dehydrogenase (EC 1.1.1.85), encoded by PAS_chr3_0039.
- H+ + 3-Carboxy-4-methyl-2-oxopentanoate => CO2 + 4-Methyl-2-oxopentanoate in the cytosol. 2-Oxo-4-methyl-3-carboxypentanoate decarboxylation (EC 1.1.1.85), encoded by PAS_chr4_0248.
- 3-Carboxy-2-hydroxy-4-methylpentanoate <=> H2O + 2-Isopropylmaleate in the cytosol. 3-isopropylmalate dehydratase (EC 4.2.1.33), encoded by PAS_chr2-1_0368.

Genes: PAS_chr4_0248, PAS_chr2-1_0415, PAS_chr1-4_0304, PAS_chr4_0470, PAS_chr1-4_0579, PAS_chr3_0937, PAS_chr3_0039, PAS_chr2-1_0864, PAS_chr4_0228, PAS_chr1-1_0432, PAS_chr1-4_0458, PAS_chr2-1_0368, PAS_chr1-1_0360

Subsystem: Valine, Leucine, and Isoleucine Metabolism